34105.52 (emmamglass/PATHGENN): Glycolysis / Gluconeogenesis
Organism: Streptobacillus moniliformis
30 reactions and 37 genes.
The model file names no subsystems; reactions are grouped by the subsystem or pathway that their identifiers have in BiGG, VMH, KEGG or MetaCyc, so a group may be only a fragment of its pathway.
The model names genes by KEGG entries, such as smf:Smon_1052. These are probably homologs, not this organism's own genes.

1. ALCOHOL-DEHYDROG-RXN, EC 1.1.1.1, 1.1.1.71
   Ethanol + NAD ⇌ NADH + H+ + Acetaldehyde  (cytosol)
   Genes: smf:Smon_1052 or smf:Smon_0562

2. Enzyme N6-(Dihydrolipoyl)Lysine:Nad+ Oxidoreductase; Dihydrolipoyl Dehydrogenase, EC 1.8.1.4
   Dihydrolipoamide-E + NAD ⇌ Enzyme N6-(lipoyl)lysine + NADH + H+  (cytosol)
   Genes: smf:Smon_1215

3. (S)-Lactate:NAD+ oxidoreductase, EC 1.1.1.27
   L-Lactate + NAD ⇌ NADH + Pyruvate + H+  (cytosol)
   Genes: smf:Smon_0985

4. ATP:pyruvate 2-O-phosphotransferase, EC 2.7.1.40
   ADP + Phosphoenolpyruvate + H+ ⇌ ATP + Pyruvate  (cytosol)
   Genes: smf:Smon_0413

5. pyruvate dehydrogenase E1 component alpha subunit, EC 1.2.4.1, 2.2.1.6, 4.1.1.1
   Pyruvate + TPP + H+ → 2-Hydroxyethyl-ThPP + CO2  (cytosol)
   Genes: smf:Smon_1218 or smf:Smon_1217

6. 2-(alpha-Hydroxyethyl)thiamine diphosphate:lipoamide, EC 1.2.4.1
   Lipoamide + 2-Hydroxyethyl-ThPP ⇌ TPP + S-Acetyldihydrolipoamide  (cytosol)
   Genes: smf:Smon_1218 or smf:Smon_1217

7. DIHYDLIPACETRANS-RXN, EC 2.3.1.12
   Acetyl-CoA + Dihydrolipoamide ⇌ S-Acetyldihydrolipoamide + CoA  (cytosol)
   Genes: smf:Smon_1216

8. pyruvate synthase, EC 1.2.7.-, 1.2.7.1
   CoA + Pyruvate + 2 Oxidizedferredoxin ⇌ CO2 + Acetyl-CoA + H+ + 2 Reducedferredoxin  (cytosol)
   Genes: smf:Smon_0300

9. Phosphoglucomutase, EC 5.4.2.2, 5.4.2.5
   Glucose-1-phosphate ⇌ D-glucose-6-phosphate  (cytosol)
   Genes: scou:SCORR_v1c07590 or smf:Smon_1378

10. Glucose-6-Phosphate Isomerase, EC 5.1.3.15, 5.3.1.9
   D-glucose-6-phosphate ⇌ beta-D-Glucose 6-phosphate  (cytosol)
   Genes: smf:Smon_1295

11. Glucokinase, EC 2.7.1.1, 2.7.1.2
   beta-D-Glucose + ATP ⇌ beta-D-Glucose 6-phosphate + ADP + H+  (cytosol)
   Genes: fmo:C4N19_01680 or smf:Smon_0799 or psyo:PB01_10045 or miu:ABE85_02535 or myl:C3E77_01360 or smf:Smon_0037 or jag:GJA_2998

12. Glucose-6-Phosphate Isomerase, EC 5.3.1.9
   beta-D-Glucose 6-phosphate ⇌ D-fructose-6-phosphate  (cytosol)
   Genes: smf:Smon_1295

13. Salicin 6-phosphate glucohydrolase, EC 3.2.1.86
   Salicin-6P + H2O ⇌ Saligenin + beta-D-Glucose 6-phosphate  (cytosol)
   Genes: smf:Smon_1352 or smf:Smon_0202

14. Arbutin 6-phosphate glucohydrolase, EC 3.2.1.86
   Arbutin-6P + H2O ⇌ Quinol + beta-D-Glucose 6-phosphate  (cytosol)
   Genes: smf:Smon_1352 or smf:Smon_0202

15. Protein-N(pai)-phosphohistidine:sugar N(pai)-phosphotransferase, EC 2.7.1.69
   Salicin + Protein N-pros-phosphohistidine ⇌ Salicin-6P + Protein histidine  (cytosol)
   Genes: smf:Smon_0407

16. Protein-N(pai)-phosphohistidine:sugar N(pai)-phosphotransferase, EC 2.7.1.69
   Protein N-pros-phosphohistidine + ALPHA-D-GLUCOSE ⇌ Protein histidine + 6-O-phosphonato-alpha-D-glucopyranose  (cytosol)
   Genes: plv:ERIC2_c31450 or smf:Smon_0407 or smf:Smon_0267

17. Protein-N(pai)-phosphohistidine:sugar N(pai)-phosphotransferase, EC 2.7.1.69
   Ursin + Protein N-pros-phosphohistidine ⇌ Arbutin-6P + Protein histidine  (cytosol)
   Genes: smf:Smon_0407

18. ATP:alpha-D-glucose 6-phosphotransferase, EC 2.7.1.1, 2.7.1.2
   ALPHA-D-GLUCOSE + ATP ⇌ 6-O-phosphonato-alpha-D-glucopyranose + ADP + H+  (cytosol)
   Genes: fmo:C4N19_01680 or smf:Smon_0799 or psyo:PB01_10045 or miu:ABE85_02535 or myl:C3E77_01360 or smf:Smon_0037 or jag:GJA_2998

19. RXN-6182, EC 5.3.1.9
   6-O-phosphonato-alpha-D-glucopyranose ⇌ 6-O-phosphonato-beta-D-fructofuranose  (cytosol)
   Genes: smf:Smon_1295

20. 6-phosphofructokinase, EC 2.7.1.11
   ATP + 6-O-phosphonato-beta-D-fructofuranose ⇌ 1,6-di-O-phosphonato-beta-D-fructofuranose + ADP + H+  (cytosol)
   Genes: smf:Smon_0412

21. D-fructose 1,6-diphosphatase, EC 3.1.3.11
   H2O + 1,6-di-O-phosphonato-beta-D-fructofuranose ⇌ Phosphate + 6-O-phosphonato-beta-D-fructofuranose  (cytosol)
   Genes: smf:Smon_0291

22. 1,6-Diphosphofructose aldolase, EC 4.1.2.13
   1,6-di-O-phosphonato-beta-D-fructofuranose ⇌ Glycerone-phosphate + Glyceraldehyde3-phosphate  (cytosol)
   Genes: smf:Smon_0035

23. Triosephosphate Isomerase, EC 5.3.1.1
   Glyceraldehyde3-phosphate ⇌ Glycerone-phosphate  (cytosol)
   Genes: smf:Smon_0794

24. 3-phosphoglyceraldehyde dehydrogenase, EC 1.2.1.12, 1.2.1.59
   NAD + Phosphate + Glyceraldehyde3-phosphate ⇌ NADH + H+ + 1,3-Bisphospho-D-glycerate  (cytosol)
   Genes: smf:Smon_0018

25. 3-PGK, EC 2.7.2.3
   ATP + 3-Phosphoglycerate ⇌ 1,3-Bisphospho-D-glycerate + ADP  (cytosol)
   Genes: smf:Smon_0135

26. D-glyceraldehyde 3-phosphate:NADP+ oxidoreductase, EC 1.2.1.9
   H2O + NADP + Glyceraldehyde3-phosphate ⇌ NADPH + 2 H+ + 3-Phosphoglycerate  (cytosol)
   Genes: smf:Smon_0800

27. 2-Phospho-D-glycerate 2,3-phosphomutase, EC 5.4.2.1, 5.4.2.11, 5.4.2.12
   3-Phosphoglycerate ⇌ 2-Phospho-D-glycerate  (cytosol)
   Genes: smf:Smon_1059 or rbn:RBXJA2T_13364

28. 14-3-2-protein, EC 4.2.1.11
   2-Phospho-D-glycerate ⇌ H2O + Phosphoenolpyruvate  (cytosol)
   Genes: smf:Smon_0967

29. Aldose 1-epimerase, EC 5.1.3.3
   D-Glucose ⇌ beta-D-Glucose  (cytosol)
   Genes: smf:Smon_0321 or sacs:SUSAZ_09995

30. Alpha-D-Glucose-1-Phosphate Phosphohydrolase, EC 3.1.3.10
   H2O + Glucose-1-phosphate → Phosphate + ALPHA-D-GLUCOSE  (cytosol)
   Genes: smf:Smon_1231